Organism: Homo sapiens
Category: Metabolic

## Reactions and transport
1. NADH + Dihydroxyacetone phosphate + Hydrogen Ion => NAD + Glycerol 3-phosphate; enzyme: Glycerol-3-phosphate dehydrogenase [NAD(+)], cytoplasmic (GPD1)
2. Docosanoyl-CoA + Glycerol 3-phosphate => Coenzyme A + LPA(22:0/0:0); enzyme: Glycerol-3-phosphate acyltransferase 1, mitochondrial (GPAM)
3. LPA(22:0/0:0) + Adrenoyl-CoA => Coenzyme A + PA(22:0/22:4(7Z,10Z,13Z,16Z)); enzyme: 1-acyl-sn-glycerol-3-phosphate acyltransferase alpha (AGPAT1)
4. Water + PA(22:0/22:4(7Z,10Z,13Z,16Z)) => DG(22:0/22:4(7Z,10Z,13Z,16Z)/0:0) + Phosphate; enzyme: Phosphatidate phosphatase LPIN1 (LPIN1)
5. DG(22:0/22:4(7Z,10Z,13Z,16Z)/0:0) + cis-Vaccenoyl-CoA => Coenzyme A + TG(22:0/22:4(7Z,10Z,13Z,16Z)/18:1(11Z)); enzyme: Diacylglycerol O-acyltransferase 1 (DGAT1)

## Linked pathways
Glycolysis via Dihydroxyacetone phosphate

## Proteins
Glycerol-3-phosphate acyltransferase 1, mitochondrial (GPAM, Q9HCL2); Glycerol-3-phosphate dehydrogenase [NAD(+)], cytoplasmic (GPD1, P21695); 1-acyl-sn-glycerol-3-phosphate acyltransferase alpha (AGPAT1, Q99943); Diacylglycerol O-acyltransferase 1 (DGAT1, O75907); Phosphatidate phosphatase LPIN1 (LPIN1, Q14693)

## Metabolites
Adrenoyl-CoA; Coenzyme A; DG(22:0/22:4(7Z,10Z,13Z,16Z)/0:0); Dihydroxyacetone phosphate; Docosanoyl-CoA; Glycerol 3-phosphate; Hydrogen Ion; LPA(22:0/0:0); NAD; NADH; PA(22:0/22:4(7Z,10Z,13Z,16Z)); Phosphate; TG(22:0/22:4(7Z,10Z,13Z,16Z)/18:1(11Z)); Water; cis-Vaccenoyl-CoA

## Description
A triglyceride (TG, triacylglycerol, TAG, or triacylglyceride) is an ester derived from glycerol and three fatty acids. Triglycerides are the main constituents of body fat in humans and other animals, as well as vegetable fat. They are also present in the blood to enable the bidirectional transference of adipose fat and blood glucose from the liver, and are a major component of human skin oils. (Wikipedia) De novo biosynthesis of triglycerides is also known as the phosphatidic acid pathway, and it is mainly associated with the liver and adipose tissue. All membrane-localized enzymes are coloured dark green in the image. First, dihydroxyacetone phosphate (or glycerone phosphate) from glycolysis is used by the cytosolic enzyme glycerol-3-phosphate dehydrogenase [NAD(+)] to synthesize sn-glycerol 3-phosphate. Second, the mitochondrial outer membrane enzyme glycerol-3-phosphate acyltransferase esterifies an acyl-group to the sn-1 position of sn-glycerol 3-phosphate to form 1-acyl-sn-glycerol 3-phosphate (lysophosphatidic acid or LPA). The next three steps are localized to the endoplasmic reticulum membrane. The enzyme 1-acyl-sn-glycerol-3-phosphate acyltransferase converts LPA into phosphatidic acid (1,2-diacyl-sn-glycerol 3-phosphate) by esterifying an acyl-group to the sn-2 position of the glycerol backbone. Next, magnesium-dependent phosphatidate phosphatase catalyzes the conversion of phosphatidic acid into diacylglycerol. Last, the enzyme diacylglycerol O-acyltransferase synthesizes triacylglycerol from diacylglycerol and a fatty acyl-CoA.

## References
PMID 18238778, PMID 21873652, PMID 16214399, PMID 8944226, PMID 24549054, PMID 7772607, PMID 14702039, PMID 17974005

Pathway: De Novo Triacylglycerol Biosynthesis TG(22:0/22:4(7Z,10Z,13Z,16Z)/18:1(11Z)) (SMP0019900, PW020775)